One subsystem of filtered-Reactions.tbl (DriesClose/Validation-PaRMMoSaHN), a genome-scale metabolic model of an organism or community that the file does not name: 5 reactions and 8 genes.

reaction | equation | compartment | EC | gene rule | PMID
L-Tryptophan:2-oxoglutarate aminotransferase | 2-Oxoglutarate + L-Tryptophan <-> L-Glutamate + Indolepyruvate | cytosol | 2.6.1.1, 2.6.1.57, 2.6.1.27 | HFBJIN_09260 or HFBJIN_21080 or HFBJIN_22180 | -
5-Hydroxy-L-tryptophan:2-oxoglutarate aminotransferase | 2-Oxoglutarate + 5-Hydroxy-L-tryptophan <-> L-Glutamate + 5-Hydroxyindolepyruvate | cytosol | 2.6.1.1, 2.6.1.57, 2.6.1.27 | HFBJIN_09260 or HFBJIN_21080 or HFBJIN_22180 | -
3-(aryl)acrylate reductase | ETF-Reduced + (E)-Cinnamate -> H+ + ETF-Oxidized + Phenylpropanoate | cytosol | 1.3.8.15 | HFBJIN_01725 or HFBJIN_10560 or HFBJIN_14920 or HFBJIN_23090 or HFBJIN_26130 | -
3-(aryl)acrylate reductase | ETF-Reduced + (2E)-3-(1H-indol-3-yl)prop-2-enoate -> H+ + ETF-Oxidized + 3-(1H-indol-3-yl)propanoate | cytosol | 1.3.8.15 | HFBJIN_01725 or HFBJIN_10560 or HFBJIN_14920 or HFBJIN_23090 or HFBJIN_26130 | -
3-(aryl)acrylate reductase | ETF-Reduced + 4-Coumarate -> H+ + ETF-Oxidized + Phloretate | cytosol | 1.3.8.15 | HFBJIN_01725 or HFBJIN_10560 or HFBJIN_14920 or HFBJIN_23090 or HFBJIN_26130 | -

Genes: HFBJIN_09260, HFBJIN_21080, HFBJIN_22180, HFBJIN_01725, HFBJIN_10560, HFBJIN_14920, HFBJIN_23090, HFBJIN_26130

Subsystem: PWY-8017-2